Pathway: Base excision repair - Wigglesworthia glossinidia endosymbiont of Glossina brevipalpis
KEGG pathway wbr03410
Organism: Wigglesworthia glossinidia endosymbiont of Glossina brevipalpis (Prokaryotes > Bacteria > Enterobacteria > Wigglesworthia)
Derived from the reference map by orthology, which does not show that the pathway is active here.
Class: Genetic Information Processing > Replication and repair

Genes
* nth: DNA metabolism [K10773; EC 3.2.2.-, 4.2.99.18]
* ung: DNA metabolism [K03648; EC 3.2.2.27]
* xthA: DNA metabolism [K01142; EC 3.1.11.2]
* recJ: DNA metabolism [K07462; EC 3.1.-.-]
* lig: DNA metabolism [K01972; EC 6.5.1.2]
